One subsystem of SRR9206170.asm1 (Gibbons-Lab/2021_microbiome_course_data), a genome-scale metabolic model of an organism or community that the file does not name: 23 reactions and 27 genes.
The model file names no subsystems; reactions are grouped by the subsystem or pathway that their identifiers have in BiGG, VMH, KEGG or MetaCyc, so a group may be only a fragment of its pathway.

1. Calcium transport via ABC system, EC 3.6.3.8
   ATP [cytosol] + Calcium [extracellular space] + H2O [cytosol] → ADP [cytosol] + Calcium [cytosol] + H+ [cytosol] + Phosphate [cytosol]
   Genes: k141_227_9

2. Cytochrome oxidase bd (ubiquinol-8: 2 protons)
   2 H+ [cytosol] + 0.5 O2 [cytosol] + Ubiquinol-8 [cytosol] → H2O [cytosol] + 2 H+ [extracellular space] + Ubiquinone-8 [cytosol]
   Genes: k141_46_2 or k141_7_41

3. Cytochrome oxidase bd (ubiquinol-8: 2 protons) (periplasm)
   2 H+ [cytosol] + 0.5 O2 [cytosol] + Ubiquinol-8 [cytosol] → H2O [cytosol] + 2 H+ [periplasm] + Ubiquinone-8 [cytosol]
   Genes: k141_46_2 or (k141_46_1 and k141_46_2)

4. Glycerol-3-phosphate dehydrogenase (ubiquinone-8)
   Glycerol 3-phosphate + Ubiquinone-8 → Dihydroxyacetone phosphate + Ubiquinol-8  (cytosol)
   Genes: k141_312_37

5. Hydrogenase (ubiquinone-8: 2 protons) (periplasm)
   Hydrogen [cytosol] + 2 H+ [cytosol] + Ubiquinone-8 [cytosol] → 2 H+ [periplasm] + Ubiquinol-8 [cytosol]
   Genes: k141_661_68

6. L-Lactate dehydrogenase (ubiquinone), EC 1.1.2.3
   L-Lactate + Ubiquinone-8 → Pyruvate + Ubiquinol-8  (cytosol)
   Genes: k141_442_25 and k141_442_26

7. NADH dehydrogenase (ubiquinone-8 & 3 protons) (periplasm), EC 1.6.5.3
   4 H+ [cytosol] + NADH [cytosol] + Ubiquinone-8 [cytosol] → 3 H+ [periplasm] + NAD+ [cytosol] + Ubiquinol-8 [cytosol]
   Genes: (k141_661_67 and k141_661_68 and k141_661_70 and k141_661_73 and k141_661_74 and k141_661_76) or (k141_661_67 and k141_661_68 and k141_661_69 and k141_661_70 and k141_661_72 and k141_661_73 and k141_661_74) or (k141_661_67 and k141_661_68 and k141_661_69 and k141_661_70 and k141_661_72 and k141_661_73 and k141_661_74 and k141_661_76)

8. NADH dehydrogenase (demethylmenaquinone-8 & 3 protons) (periplasm), EC 1.6.5.3
   2-Demethylmenaquinone 8 [cytosol] + 4 H+ [cytosol] + NADH [cytosol] → 2-Demethylmenaquinol 8 [cytosol] + 3 H+ [periplasm] + NAD+ [cytosol]
   Genes: (k141_661_67 and k141_661_68 and k141_661_69 and k141_661_70 and k141_661_72 and k141_661_73 and k141_661_74) or (k141_661_67 and k141_661_68 and k141_661_69 and k141_661_70 and k141_661_72 and k141_661_73 and k141_661_74 and k141_661_76)

9. NADH dehydrogenase (ubiquinone-8 )
   H+ + NADH + Ubiquinone-8 → NAD+ + Ubiquinol-8  (cytosol)
   Genes: k141_318_3 or k141_661_76 or (k141_661_68 and k141_661_69 and k141_661_70 and k141_661_72 and k141_661_73 and k141_661_74 and k141_661_75)

10. NADH dehydrogenase (demethylmenaquinone-8 & 0 protons)
   2-Demethylmenaquinone 8 + H+ + NADH → 2-Demethylmenaquinol 8 + NAD+  (cytosol)
   Genes: k141_318_3 or (k141_661_67 and k141_661_68 and k141_661_69 and k141_661_70 and k141_661_74) or (k141_661_68 and k141_661_69 and k141_661_70 and k141_661_72 and k141_661_73 and k141_661_74 and k141_661_75)

11. NADPH Quinone Reductase (Ubiquinone-8)
   H+ + NADPH + Ubiquinone-8 → NADP+ + Ubiquinol-8  (cytosol)
   Genes: k141_318_3

12. NAD transhydrogenase, EC 1.6.1.1, 1.6.1.2, 1.6.1.3
   NAD+ + NADPH → NADH + NADP+  (cytosol)
   Genes: k141_448_105

13. Quinol monooxygenase (Ubiquinol-8)
   2 O2 + Ubiquinol-8 → 2 H+ + 2 Superoxide anion + Ubiquinone-8  (cytosol)

14. Succinate dehyrdogenase
   FADH2 + Ubiquinone-8 → FAD + Ubiquinol-8  (cytosol)
   Genes: k141_714_21

15. Succinate dehydrogenase (irreversible)
   Ubiquinone-8 + Succinate → Fumarate + Ubiquinol-8  (cytosol)
   Genes: k141_31_12 or (k141_20_27 and k141_31_12)

16. NAD(P) transhydrogenase (periplasm), EC 1.6.1.1
   2 H+ [periplasm] + NADH [cytosol] + NADP+ [cytosol] → 2 H+ [cytosol] + NAD+ [cytosol] + NADPH [cytosol]
   Genes: k141_448_105

17. Thioredoxin reductase (NADPH), EC 1.6.4.5, 1.8.1.9
   H+ + NADPH + Oxidized thioredoxin → NADP+ + Reduced thioredoxin  (cytosol)
   Genes: k141_132_36 or k141_368_22 or k141_615_26 or k141_68_76 or (k141_132_36 and k141_615_26)

18. Cytochrome oxidase bd (menaquinol-8: 2 protons) (periplasm)
   2 H+ [cytosol] + Menaquinol 8 [cytosol] + 0.5 O2 [cytosol] → H2O [cytosol] + 2 H+ [periplasm] + Menaquinone 8 [cytosol]
   Genes: (k141_46_1 and k141_46_2) or (k141_332_15 and k141_46_1 and k141_46_2)

19. Glycerol-3-phosphate dehydrogenase (menaquinone-8)
   Glycerol 3-phosphate + Menaquinone 8 → Dihydroxyacetone phosphate + Menaquinol 8  (cytosol)
   Genes: k141_312_37

20. L-Lactate dehydrogenase (menaquinone), EC 1.1.2.3
   L-Lactate + Menaquinone 8 → Menaquinol 8 + Pyruvate  (cytosol)
   Genes: k141_442_25 and k141_442_26

21. NADH dehydrogenase (menaquinone-8 & 0 protons)
   H+ + Menaquinone 8 + NADH → Menaquinol 8 + NAD+  (cytosol)
   Genes: k141_318_3 or (k141_661_67 and k141_661_68 and k141_661_69 and k141_661_70 and k141_661_74) or (k141_661_68 and k141_661_69 and k141_661_70 and k141_661_72 and k141_661_73 and k141_661_74 and k141_661_75)

22. NADH dehydrogenase (menaquinone-8 & 3 protons) (periplasm), EC 1.6.5.3
   4 H+ [cytosol] + Menaquinone 8 [cytosol] + NADH [cytosol] → 3 H+ [periplasm] + Menaquinol 8 [cytosol] + NAD+ [cytosol]
   Genes: (k141_661_67 and k141_661_68 and k141_661_69 and k141_661_70 and k141_661_72 and k141_661_73 and k141_661_74) or (k141_661_67 and k141_661_68 and k141_661_69 and k141_661_70 and k141_661_72 and k141_661_73 and k141_661_74 and k141_661_76)

23. NADPH Quinone Reductase (Menaquinone-8)
   H+ + Menaquinone 8 + NADPH → Menaquinol 8 + NADP+  (cytosol)
   Genes: k141_661_84

Genes: k141_227_9, k141_46_2, k141_7_41, k141_46_1, k141_332_15, k141_312_37, k141_661_68, k141_442_25, k141_442_26, k141_318_3, k141_661_67, k141_661_69, k141_661_70, k141_661_74, k141_661_72, k141_661_73, k141_661_75, k141_661_76, k141_661_84, k141_448_105, k141_714_21, k141_31_12, k141_20_27, k141_132_36, k141_368_22, k141_615_26, k141_68_76

Subsystem: Oxidative Phosphorylation